One subsystem of Peptostreptococcus_stomatis_DSM_17678 (opencobra/cobratoolbox), a genome-scale metabolic model of Peptostreptococcus stomatis DSM 17678: 9 reactions and 13 genes.

1. Alanine glyoxylate aminotransferase (irreversible), EC 2.6.1.44
   L-alanine + glyoxylate → pyruvate + Glycine  (cytosol)
   Genes: unknown gene and g.2602.peg.579

2. alanine racemase, EC 5.1.1.1
   L-alanine ⇌ D-alanine  (cytosol)
   Genes: 596315.3.peg.1378

3. D-alanine--D-alanine ligase (EC 6.3.2.4)
   ATP + 2 D-alanine → H+ + ADP + phosphate + D-Alanyl-D-alanine  (cytosol)
   Genes: unknown gene

4. argininosuccinate synthase, reversible
   ATP + L-aspartate(1-) + L-citrulline ⇌ H+ + AMP + Diphosphate + N(omega)-(L-Arginino)succinate  (cytosol)
   Genes: 596315.3.peg.1717

5. argininosuccinate lyase, EC 4.3.2.1
   N(omega)-(L-Arginino)succinate ⇌ Fumarate + L-argininium(1+)  (cytosol)
   Genes: 596315.3.peg.1716

6. asparagine synthase (glutamine-hydrolysing), EC 6.3.5.4
   H2O + ATP + L-glutamine + L-aspartate(1-) → H+ + L-glutamate(1-) + AMP + Diphosphate + L-asparagine  (cytosol)
   Genes: 596315.3.peg.831

7. aspartate transaminase, EC 2.6.1.1
   2-Oxoglutarate + L-aspartate(1-) ⇌ L-glutamate(1-) + Oxaloacetate  (cytosol)
   Genes: 596315.3.peg.125 or 596315.3.peg.1703 or 596315.3.peg.1785 or 596315.3.peg.5 or 596315.3.peg.719

8. asparagine synthetase, EC 6.3.1.1, 6.3.5.4
   Ammonium + ATP + L-aspartate(1-) → H+ + AMP + Diphosphate + L-asparagine  (cytosol)
   Genes: 596315.3.peg.817

9. L-aspartase, EC 4.3.1.1
   L-aspartate(1-) → Ammonium + Fumarate  (cytosol)
   Genes: 596315.3.peg.101 or 596315.3.peg.363

Subsystem: Alanine and aspartate metabolism